AGORA2 Clostridioides difficile CIP 107932: Cholesterol metabolism
Organism: Clostridioides difficile CIP 107932
6 reactions and 6 genes.

reaction | equation | compartment | EC | gene rule | PMID
Dimethylallyltranstransferase | Dimethylallyl diphosphate + Isopentenyl diphosphate → Geranyl diphosphate + Diphosphate | cytosol | 2.5.1.1 | unknown genes and EAA_RS0205710 | -
Geranyltranstransferase | Geranyl diphosphate + Isopentenyl diphosphate → Farnesyl diphosphate + Diphosphate | cytosol | 2.5.1.10 | unknown genes and EAA_RS0205710) or EAA_RS0205710 | -
Farnesyltranstransferase | Farnesyl diphosphate + Isopentenyl diphosphate → 2-trans,6-trans,10-trans-geranylgeranyl diphosphate(3-) + Diphosphate | cytosol | 2.5.1.29 | EAA_RS0216455 | -
Farnesyltranstransferase (Trans, Trans, Cis-Geranylgeranyl Diphosphate-Generating) | Farnesyl diphosphate + Isopentenyl diphosphate → Diphosphate + trans,trans,cis-Geranylgeranyl diphosphate | cytosol | 2.5.1.- | EAA_RS0210710 or EAA_RS0213855 | -
Squalene epoxidase (nad[c]) | proton + Nicotinamide adenine dinucleotide - reduced + O2 + squalene → (S)-2,3-epoxysqualene + Water + Nicotinamide adenine dinucleotide | cytosol | - | KNZ77_RS08015 | -
(S)-2,3-epoxysqualene synthase | lanosterol → (S)-2,3-epoxysqualene | cytosol | 5.4.99.7 | EAA_RS0206685 | -